miBC2022_Adlercreutzia_agrestimuris_DSM109821-draft (thh32/MiMiC2): 4-amino-2-methyl-5-diphosphomethylpyrimidine biosynthesis
Organism: an organism or community that the file does not name
3 reactions and 2 genes.

1. 4-amino-2-methyl-5-phosphomethylpyrimidine synthetase (rxn08131_c0), EC 4.1.99.17
   H2O + NAD + AIR => 4 H+ + NADH + 2 Formate + 4-Amino-5-phosphomethyl-2-methylpyrimidine  (cytosol)
   Genes: NODE_4_length_266613_cov_517.360375_245960_247252

2. ATP:4-amino-2-methyl-5-phosphomethylpyrimidine phosphotransferase (rxn03108_c0), EC 2.7.4.7
   H+ + ATP + 4-Amino-5-phosphomethyl-2-methylpyrimidine <=> ADP + 4-Amino-2-methyl-5-diphosphomethylpyrimidine  (cytosol)
   Genes: NODE_4_length_266613_cov_517.360375_247326_248774

3. thiC (gene name) (rxn20643_c0), EC 4.1.99.17
   S-Adenosyl-L-methionine + AIR => 2 H+ + Formate + L-Methionine + 4-Amino-5-phosphomethyl-2-methylpyrimidine + CO + 5'-Deoxyadenosine  (cytosol)
   Genes: NODE_4_length_266613_cov_517.360375_245960_247252

Genes: NODE_4_length_266613_cov_517.360375_247326_248774, NODE_4_length_266613_cov_517.360375_245960_247252